Cyanoamino acid metabolism in an organism or community that the file does not name
Subsystem of Model Exported from COBRA Toolbox (emilpaulitz/PCM), a genome-scale metabolic model of an organism or community that the file does not name. It holds 4 reactions.

reaction | equation | compartment | EC | gene rule | PMID
R00485: L-asparagine amidohydrolase | H2O, water + L-Asparagine + 0.447034 prot_standard -> Aspartate + Ammonia | chloroplast | 3.5.1.1, 3.5.1.38, 3.5.5.4 | - | -
R01267: L-asparagine hydro-lyase (3-cyanoalanine-forming) | H2O, water + 3-Cyano-L-alanine + 0.447034 prot_standard -> L-Asparagine | chloroplast | 3.5.5.4, 4.2.1.65 | - | -
R03524: L-cysteine hydrogen-sulfide-lyase (adding HCN) | Cysteine + Hydrogen cyanide + 0.447034 prot_standard -> H+, proton + 3-Cyano-L-alanine + Hydrosulfide | chloroplast | 4.4.1.9 | - | -
R03524_REV: L-cysteine hydrogen-sulfide-lyase (adding HCN) (reversible) | H+, proton + 3-Cyano-L-alanine + Hydrosulfide + 0.447034 prot_standard -> Cysteine + Hydrogen cyanide | chloroplast | 4.4.1.9 | - | -